A KEGG organism pathway
Organism: Streptococcus agalactiae GD201008-001 (serotype Ia) (Prokaryotes > Bacteria > Bacilli > Streptococcus)
The steps and any description are KEGG's general ones. This genome's genes are matched to them by orthology.

Genes
  mvaK1 (A964_1240): mevalonate kinase [K00869; EC 2.7.1.36]
  fadD (A964_0497): AMP-binding protein [K01897; EC 6.2.1.3]
  sodB (A964_0791): superoxide dismutase [K04564; EC 1.15.1.1]

The pathway described above: Peroxisome - Streptococcus agalactiae GD201008-001 (serotype Ia)
KEGG pathway sgc04146
Class: Cellular Processes > Transport and catabolism
